AGORA2 Streptococcus anginosus ERR2221320: Arginine and proline metabolism
Organism: Streptococcus anginosus ERR2221320
5 reactions and 5 genes.

1. 5-deoxyadenosine nuclosidase
   5-Deoxyadenosine + Water -> 5-deoxyribose + Adenine  (cytosol)

2. Arginine deiminase, EC 3.5.3.6
   L-arginine + Water -> L-citrulline + Ammonium  (cytosol)
   Genes: ERR2221320.contigs.RAST.CDS.507

3. Carbamate kinase, EC 2.7.2.2
   ATP + Carbon dioxide + Ammonium <-> ADP + Carbamoyl phosphate + 2 proton  (cytosol)
   Genes: ERR2221320.contigs.RAST.CDS.509

4. L-Erythro-4-Hydroxyglutamate:2-Oxoglutarate Aminotransferase, EC 2.6.1.1
   2-Oxoglutarate + erythro-4-hydroxy-L-glutamate(1-) -> 4-hydroxy-2-oxoglutarate(2-) + L-glutamate  (cytosol)
   Genes: ERR2221320.contigs.RAST.CDS.557 or ERR2221320.contigs.RAST.CDS.410

5. methylthioadenosine nucleosidase, EC 3.2.2.16
   5-Methylthioadenosine + Water -> 5-Methylthio-D-ribose + Adenine  (cytosol)
   Genes: ERR2221320.contigs.RAST.CDS.470 and ERR2221320.contigs.RAST.CDS.470

Genes: ERR2221320.contigs.RAST.CDS.507, ERR2221320.contigs.RAST.CDS.509, ERR2221320.contigs.RAST.CDS.557, ERR2221320.contigs.RAST.CDS.410, ERR2221320.contigs.RAST.CDS.470